Pathway: Other glycan degradation - Corynebacterium pseudotuberculosis 267
KEGG pathway cor00511
Organism: Corynebacterium pseudotuberculosis 267 (Prokaryotes > Bacteria > Actinomycetota > Corynebacterium)
Projected from a reference pathway through KEGG orthologs, so not all of it need apply to this organism.
Class: Metabolism > Glycan biosynthesis and metabolism

Genes:
  nanH (Cp267_0402): Neuraminidase (sialidase) [K01186; EC 3.2.1.18]
